Cardiolipin Biosynthesis CL(i-13:0/a-13:0/a-15:0/i-16:0)[rac] (SMP0357528)

Organism: Homo sapiens
Category: Metabolite Pathway / Metabolic

Description
Cardiolipin (CL) is an important component of the inner mitochondrial membrane where it constitutes about 20% of the total lipid composition. It is essential for the optimal function of numerous enzymes that are involved in mitochondrial energy metabolism (Wikipedia). Cardiolipin biosynthesis occurs mainly in the mitochondria, but there also exists an alternative synthesis route for CDP-diacylglycerol that takes place in the endoplasmic reticulum. This second route may supplement this pathway. All membrane-localized enzymes are coloured dark green in the image. First, dihydroxyacetone phosphate (or glycerone phosphate) from glycolysis is used by the cytosolic enzyme glycerol-3-phosphate dehydrogenase [NAD(+)] to synthesize sn-glycerol 3-phosphate. Second, the mitochondrial outer membrane enzyme glycerol-3-phosphate acyltransferase esterifies an acyl-group to the sn-1 position of sn-glycerol 3-phosphate to form 1-acyl-sn-glycerol 3-phosphate (lysophosphatidic acid or LPA). Third, the enzyme 1-acyl-sn-glycerol-3-phosphate acyltransferase converts LPA into phosphatidic acid (PA or 1,2-diacyl-sn-glycerol 3-phosphate) by esterifying an acyl-group to the sn-2 position of the glycerol backbone. PA is then transferred to the inner mitochondrial membrane to continue cardiolipin synthesis. Fourth, magnesium-dependent phosphatidate cytidylyltransferase catalyzes the conversion of PA into CDP-diacylglycerol. Fifth, CDP-diacylglycerol--glycerol-3-phosphate 3-phosphatidyltransferase synthesizes phosphatidylglycerophosphate (PGP). Sixth, phosphatidylglycerophosphatase and protein-tyrosine phosphatase dephosphorylates PGP to form phosphatidylglycerol (PG). Last, cardiolipin synthase catalyzes the synthesis of cardiolipin by transferring a phosphatidyl group from a second CDP-diacylglycerol to PG. It requires a divalent metal cation cofactor.

Proteins
Glycerol-3-phosphate dehydrogenase [NAD(+)], cytoplasmic (GPD1, P21695); 1-Acyl-sn-glycerol-3-phosphate acyltransferase epsilon (AGPAT5, Q9NUQ2); Phosphatidate cytidylyltransferase 2 (CDS2, O95674); CDP-diacylglycerol--glycerol-3-phosphate 3-phosphatidyltransferase, mitochondrial (PGS1, Q32NB8); Phosphatidylglycerophosphatase and protein-tyrosine phosphatase 1 (PTPMT1, Q8WUK0); Cardiolipin synthase (CRLS1, Q9UJA2); Glycerol-3-phosphate acyltransferase

Genes in the diagram
GPAM

Metabolites
Anteisotridecanoyl-CoA; CDP-DG(a-15:0/i-16:0); CDP-DG(i-13:0/a-13:0); Coenzyme A; Cytidine monophosphate; Cytidine triphosphate; Dihydroxyacetone phosphate; Glycerol 3-phosphate; Hydrogen Ion; Isotridecanoyl-CoA; LysoPA(i-13:0/0:0); NAD; NADH; PA(i-13:0/a-13:0); PG(16:0/16:0); PGP(i-13:0/a-13:0); Phosphate; Pyrophosphate; Water

Reactions among these elements
1. Dihydroxyacetone phosphate + NADH => Glycerol 3-phosphate + NAD; catalysed by Glycerol-3-phosphate dehydrogenase [NAD(+)], cytoplasmic (GPD1)
2. Isotridecanoyl-CoA + Glycerol 3-phosphate => Coenzyme A + LysoPA(i-13:0/0:0); catalysed by Glycerol-3-phosphate acyltransferase (GPAM)
3. LysoPA(i-13:0/0:0) + Anteisotridecanoyl-CoA => PA(i-13:0/a-13:0) + Coenzyme A; catalysed by 1-Acyl-sn-glycerol-3-phosphate acyltransferase epsilon (AGPAT5)
4. Cytidine triphosphate + PA(i-13:0/a-13:0) => Pyrophosphate + CDP-DG(i-13:0/a-13:0); catalysed by Phosphatidate cytidylyltransferase 2 (CDS2)
5. CDP-DG(i-13:0/a-13:0) + Glycerol 3-phosphate => PGP(i-13:0/a-13:0) + Cytidine monophosphate; catalysed by CDP-diacylglycerol--glycerol-3-phosphate 3-phosphatidyltransferase, mitochondrial (PGS1)

References
PMID 16678169, PMID 21173190, PMID 22409430, PMID 16460752, PMID 24549054, PMID 7772607, PMID 14702039, PMID 17974005